A KEGG organism pathway
Organism: Staphylococcus aureus 502A (Prokaryotes > Bacteria > Bacilli > Staphylococcus)
The steps and any description are KEGG's general ones. This genome's genes are matched to them by orthology.

Genes
CH52_03045: DNA-directed RNA polymerase subunit beta [K03043; EC 2.7.7.6]
CH52_03040: DNA-directed RNA polymerase subunit beta' [K03046; EC 2.7.7.6]
CH52_07835: DNA-directed RNA polymerase subunit alpha [K03040; EC 2.7.7.6]
CH52_13035: DNA-directed RNA polymerase subunit omega [K03060; EC 2.7.7.6]
CH52_08320: DNA-directed RNA polymerase subunit delta [K03048]

Name of this pathway: RNA polymerase - Staphylococcus aureus 502A
KEGG pathway saud03020
Class: Genetic Information Processing > Transcription
